Transport in Sediminibacterium salmoneum NBRC 103935
Subsystem of EMBL GEMs Sediminibacterium salmoneum NBRC 103935, a genome-scale metabolic model of Sediminibacterium salmoneum NBRC 103935. It holds 37 reactions and 18 genes.
The model file names no subsystems; reactions are grouped by the subsystem or pathway that their identifiers have in BiGG, VMH, KEGG or MetaCyc, so a group may be only a fragment of its pathway.

1. 2 Phosphoglycolate transport inout via proton symport
   H+ [extracellular space] + 2-Phosphoglycolate [extracellular space] <=> 2-Phosphoglycolate [cytosol] + H+ [cytosol]

2. L-arabinose transport via proton symport
   L-Arabinose [extracellular space] + H+ [extracellular space] <=> L-Arabinose [cytosol] + H+ [cytosol]
   Genes: WP_026764828.1

3. Cadmium transport out via ABC system, EC 3.6.3.46
   ATP [cytosol] + Cadmium [cytosol] + H2O [cytosol] => ADP [cytosol] + H+ [cytosol] + Phosphate [cytosol] + Cadmium [extracellular space]
   Genes: WP_026763215.1

4. Citrate transport in via Ni complex
   Citrate [extracellular space] + H+ [extracellular space] + Nickel [extracellular space] => Citrate [cytosol] + H+ [cytosol] + Nickel [cytosol]

5. Citrate transport in via Zn complex
   Citrate [extracellular space] + H+ [extracellular space] + Zinc [extracellular space] => Citrate [cytosol] + H+ [cytosol] + Zinc [cytosol]

6. COAt
   CoA [extracellular space] <=> CoA [cytosol]

7. Cobalt (Co+2) transport via diffusion (extracellular to cytoplasm)
   Co2+ [cytosol] <=> Co2+ [extracellular space]
   Genes: WP_026764481.1

8. Copper export via ATPase, EC 3.6.3.4
   ATP [cytosol] + Cu2+ [cytosol] + H2O [cytosol] => ADP [cytosol] + H+ [cytosol] + Phosphate [cytosol] + Cu2+ [extracellular space]
   Genes: WP_026763205.1 or WP_026763213.1 or WP_026763219.1

9. Iron (II) transport via ABC system
   ATP [cytosol] + H2O [cytosol] + Fe2+ [extracellular space] => ADP [cytosol] + Fe2+ [cytosol] + H+ [cytosol] + Phosphate [cytosol]
   Genes: WP_026751468.1 or WP_084799906.1

10. Fumarate reversible transport via symport
   Fumarate [extracellular space] + H+ [extracellular space] <=> Fumarate [cytosol] + H+ [cytosol]
   Genes: WP_037351454.1

11. D galactose transport in via proton symport
   D-Galactose [extracellular space] + H+ [extracellular space] => D-Galactose [cytosol] + H+ [cytosol]
   Genes: WP_026763844.1 or WP_026764828.1

12. D-galacturonate transport via proton symport, reversible
   D-Galacturonate [extracellular space] + H+ [extracellular space] <=> D-Galacturonate [cytosol] + H+ [cytosol]
   Genes: WP_026764101.1

13. D-glucuronate transport via proton symport, reversible
   D-Glucuronate [extracellular space] + H+ [extracellular space] <=> D-Glucuronate [cytosol] + H+ [cytosol]
   Genes: WP_026764101.1

14. Glucan transport via ATP transporter
   ATP [cytosol] + H2O [cytosol] + Beta-1,3/1,4-glucan (Barley, n=6, Glc beta1->3,4 Glc) [extracellular space] => ADP [cytosol] + H+ [cytosol] + Phosphate [cytosol] + Beta-1,3/1,4-glucan (Barley, n=6, Glc beta1->3,4 Glc) [cytosol]

15. Glucan transport via ATP transporter
   ATP [cytosol] + H2O [cytosol] + Beta-1,3/1,4-glucan (Barley, n=4, Glc beta1->3,4 Glc) [extracellular space] => ADP [cytosol] + H+ [cytosol] + Phosphate [cytosol] + Beta-1,3/1,4-glucan (Barley, n=4, Glc beta1->3,4 Glc) [cytosol]

16. L glutamate transport via proton symport  reversible
   L-Glutamate [extracellular space] + H+ [extracellular space] <=> L-Glutamate [cytosol] + H+ [cytosol]
   Genes: WP_037351454.1

17. Na+/glutamate symport
   L-Glutamate [extracellular space] + Sodium [extracellular space] => L-Glutamate [cytosol] + Sodium [cytosol]
   Genes: WP_037351454.1

18. Glycine betaine transport via proton symport, reversible
   Glycine betaine [extracellular space] + H+ [extracellular space] <=> Glycine betaine [cytosol] + H+ [cytosol]

19. Glycerol transport via uniport (facilitated diffusion)
   Glycerol [extracellular space] => Glycerol [cytosol]
   Genes: WP_037351688.1

20. Inositol transport in via proton symport
   H+ [extracellular space] + Myo-Inositol [extracellular space] <=> H+ [cytosol] + Myo-Inositol [cytosol]

21. Lactose transport via PEP:Pyr PTS
   Phosphoenolpyruvate [cytosol] + Lactose [extracellular space] => Pyruvate [cytosol] + Lactose-6-phosphate [cytosol]

22. Laminoribiose transport via ABC-transporter
   ATP [cytosol] + H2O [cytosol] + Laminaribiose [extracellular space] => ADP [cytosol] + H+ [cytosol] + Phosphate [cytosol] + Laminaribiose [cytosol]

23. L malate reversible transport via proton symport
   H+ [extracellular space] + L-Malate [extracellular space] <=> H+ [cytosol] + L-Malate [cytosol]
   Genes: WP_037351454.1

24. Malate transport via diffusion (periplasm to cytosol)
   H+ [periplasm] + L-Malate [periplasm] <=> H+ [cytosol] + L-Malate [cytosol]

25. Magnesium transport via ABC system, EC 3.6.3.2
   ATP [cytosol] + H2O [cytosol] + Magnesium [extracellular space] => ADP [cytosol] + H+ [cytosol] + Magnesium [cytosol] + Phosphate [cytosol]
   Genes: WP_026751610.1

26. Magnesium transport in/out via permease (no H+)
   Magnesium [extracellular space] => Magnesium [cytosol]
   Genes: WP_026764481.1 or WP_037352337.1

27. Manganese transport in via proton symport
   H+ [extracellular space] + Mn2+ [extracellular space] => H+ [cytosol] + Mn2+ [cytosol]
   Genes: WP_026763491.1 or WP_026765075.1

28. Sodium proton antiporter (H:NA is 2)
   Sodium [cytosol] + 2 H+ [extracellular space] => 2 H+ [cytosol] + Sodium [extracellular space]
   Genes: WP_037351609.1

29. O-antigen unit (O5) translocase
   H+ [periplasm] + Undecaprenyl diphosphate galactose-rhamnose-mannose-abequose-acetyl [cytosol] => H+ [cytosol] + Undecaprenyl diphosphate galactose-rhamnose-mannose-abequose-acetyl [periplasm]

30. O-antigen unit (O5) translocase
   Undecaprenyl diphosphate galactose-rhamnose-mannose-abequose-acetyl [periplasm] => Undecaprenyl diphosphate galactose-rhamnose-mannose-abequose-acetyl [extracellular space]

31. Phosphate transport in/out via three Na+ symporter
   3 Sodium [extracellular space] + Phosphate [extracellular space] => 3 Sodium [cytosol] + Phosphate [cytosol]
   Genes: WP_026763661.1

32. Spermidine transport via ABC system, EC 3.6.3.31
   ATP [cytosol] + H2O [cytosol] + Spermidine [extracellular space] => ADP [cytosol] + H+ [cytosol] + Phosphate [cytosol] + Spermidine [cytosol]

33. Sulfur diffusion
   Sulfur [extracellular space] <=> Sulfur [cytosol]
   Genes: none (spontaneous)

34. Thymine transport inout via proton symport
   H+ [extracellular space] + Thymine [extracellular space] <=> H+ [cytosol] + Thymine [cytosol]

35. Xylotriose ABC transport
   ATP [cytosol] + H2O [cytosol] + Xylotriose [extracellular space] => ADP [cytosol] + H+ [cytosol] + Phosphate [cytosol] + Xylotriose [cytosol]

36. Xylobiose ABC transport
   ATP [cytosol] + H2O [cytosol] + Xylobiose [extracellular space] => ADP [cytosol] + H+ [cytosol] + Phosphate [cytosol] + Xylobiose [cytosol]

37. D-xylose transport in via proton symport
   H+ [extracellular space] + D-Xylose [extracellular space] => H+ [cytosol] + D-Xylose [cytosol]
   Genes: WP_026764828.1